Valine, leucine, and isoleucine metabolism in an organism or community that the file does not name
Subsystem of Empty model structure (qLSLab/integrate), a genome-scale metabolic model of an organism or community that the file does not name. It holds 22 reactions and 26 genes.
The model file names no subsystems; reactions are grouped by the subsystem or pathway that their identifiers have in BiGG, VMH, KEGG or MetaCyc, so a group may be only a fragment of its pathway.

1. cBCAT1, EC 2.6.1.42
   AKGc + isoleucinec <=> 3mopc + glutamatec  (cytosol)
   Genes: G_ENSG00000060982

2. cBCAT2, EC 2.6.1.42, 2.6.1.6, 2.6.1.67
   AKGc + leucinec <=> 4mopc + glutamatec  (cytosol)
   Genes: G_ENSG00000060982

3. cBCAT3, EC 2.6.1.42, 2.6.1.6
   AKGc + valinec <=> 3mobc + glutamatec  (cytosol)
   Genes: G_ENSG00000060982

4. mBCAT1, EC 2.6.1.42
   AKGm + isoleucinem <=> 3mopm + glutamatem  (mitochondrium)
   Genes: G_ENSG00000105552

5. mBCAT2, EC 2.6.1.42, 2.6.1.6, 2.6.1.67
   AKGm + leucinem <=> 4mopm + glutamatem  (mitochondrium)
   Genes: G_ENSG00000105552

6. BCKD1, EC 1.2.1, 1.2.1.25
   4mopm + CoAm + NADm => CO2m + ivCoAm + NADHm  (mitochondrium)
   Genes: G_ENSG00000083123 and G_ENSG00000091140 and G_ENSG00000137992 and G_ENSG00000248098

7. IVD, EC 1.3.8.4, 1.3.8.7, 1.3.99.10
   FADm + ivCoAm <=> mcrtCoAm + FADH2m  (mitochondrium)
   Genes: G_ENSG00000128928

8. MCC, EC 6.4.1.4
   mcrtCoAm + ATPm + HCO3m => 3mgCoAm + ADPm + Hm + Pim  (mitochondrium)
   Genes: G_ENSG00000078070 and G_ENSG00000131844

9. MGCoAH, EC 4.2.1.18
   3mgCoAm + H2Om => HMGCoAm  (mitochondrium)
   Genes: G_ENSG00000148090

10. mBCAT3, EC 2.6.1.42, 2.6.1.6
   AKGm + valinem <=> 3mobm + glutamatem  (mitochondrium)
   Genes: G_ENSG00000105552

11. BCKD2, EC 1.2.1.25
   3mobm + CoAm + NADm => CO2m + isobCoAm + NADHm  (mitochondrium)
   Genes: G_ENSG00000083123 and G_ENSG00000091140 and G_ENSG00000137992 and G_ENSG00000248098

12. ACOAD, EC 1.3.8, 1.3.99.3
   FADm + isobCoAm => mcrCoAm + FADH2m  (mitochondrium)
   Genes: G_ENSG00000117054 or G_ENSG00000151498

13. ECoAH, EC 4.2.1.17
   mcrCoAm + H2Om => 3hoxisobCoAm  (mitochondrium)
   Genes: G_ENSG00000127884 or (G_ENSG00000084754 and G_ENSG00000138029)

14. HIBCH, EC 3.1.2.4
   3hoxisobCoAm + H2Om => 3hoxisobm + CoAm + Hm  (mitochondrium)

15. HIBD, EC 1.1.1.31
   3hoxisobm + NADm => 2m3opropm + Hm + NADHm  (mitochondrium)
   Genes: G_ENSG00000106049

16. HIBADH, EC 1.2.1.3
   2m3opropm + H2Om + NADm => mmalm + 2 Hm + NADHm  (mitochondrium)
   Genes: G_ENSG00000072210 or G_ENSG00000111275 or G_ENSG00000137124 or G_ENSG00000143149 or G_ENSG00000164904

17. MMAL1, EC 1.2.1.27
   2m3opropm + CoAm + NADm => CO2m + NADHm + propCoAm  (mitochondrium)
   Genes: G_ENSG00000119711

18. MMAL2, EC 1.2.1.18
   2m3opropm + CoAm + NADm => Hm + RmmalCoAm + NADHm  (mitochondrium)

19. MCM2, EC 5.4.99.2
   RmmalCoAm => succinylCoAm  (mitochondrium)
   Genes: G_ENSG00000146085

20. OXCT, EC 2.8.3.5
   acetoacetatem + succinylCoAm => acetoAcCoAm + succinatem  (mitochondrium)
   Genes: G_ENSG00000083720 or G_ENSG00000198754

21. MCM1, EC 5.1.99.1
   mmalCoAm => RmmalCoAm  (mitochondrium)
   Genes: G_ENSG00000124370

22. THRD, EC 4.3.1.19
   threoninec => 2oxobutyratec + NH3c  (cytosol)

Genes: G_ENSG00000060982, G_ENSG00000105552, G_ENSG00000083123, G_ENSG00000091140, G_ENSG00000137992, G_ENSG00000248098, G_ENSG00000128928, G_ENSG00000078070, G_ENSG00000131844, G_ENSG00000148090, G_ENSG00000117054, G_ENSG00000151498, G_ENSG00000127884, G_ENSG00000084754, G_ENSG00000138029, G_ENSG00000106049, G_ENSG00000072210, G_ENSG00000111275, G_ENSG00000137124, G_ENSG00000143149, G_ENSG00000164904, G_ENSG00000119711, G_ENSG00000124370, G_ENSG00000146085, G_ENSG00000083720, G_ENSG00000198754